Riboflavin metabolism in Thermodesulfobium narugense DSM 14796
Subsystem of Path2Models BMID000000140601, a genome-scale metabolic model of Thermodesulfobium narugense DSM 14796. It holds 11 reactions and 15 genes.
The model assigns no subsystems; reactions are grouped by the KEGG pathway of their KEGG reaction, so a group may be only a fragment of its pathway. Arrows are two-way because the pipeline did not curate directions.

- H(+) + ATP + flavin mononucleotide ⇌ diphosphate(3-) + FAD in the intracellular. ATP:FMN adenylyltransferase (EC 2.7.7.2), encoded by Thena_0612 or MetaCyc_GH4R_629_MONOMER. KEGG R00161.
- 3 H2O + GTP ⇌ 2 H(+) + diphosphate(3-) + formate + 2,5-diamino-4-hydroxy-6-(5-phosphonatoribosylamino)pyrimidine(3-) in the intracellular. GTP 7,8-8,9-dihydrolase (diphosphate-forming) (EC 3.5.4.25), encoded by Thena_1542 or MetaCyc_GH4R_1593_MONOMER. KEGG R00425.
- H(+) + H2O + 2,5-diamino-4-hydroxy-6-(5-phosphonatoribosylamino)pyrimidine(3-) ⇌ NH4(+) + 5-amino-6-(5-phospho-D-ribosylamino)uracil in the intracellular. 2,5-Diamino-6-hydroxy-4-(5-phosphoribosylamino)-pyrimidine 2-aminohydrolase (EC 3.5.4.26), encoded by Thena_1001 or MetaCyc_GH4R_1036_MONOMER. KEGG R03459.
- H(+) + 5-amino-6-(5-phospho-D-ribosylamino)uracil + NADPH ⇌ 5-amino-6-(5-phospho-D-ribitylamino)uracil + NADP(+) in the intracellular. 5-amino-6-(5-phosphoribitylamino)uracil:NADP+ 1'-oxidoreductase (EC 1.1.1.193), encoded by Thena_1001 or MetaCyc_GH4R_1036_MONOMER. KEGG R03458.
- 5-amino-6-(D-ribitylamino)uracil + phosphate ⇌ 5-amino-6-(5-phospho-D-ribitylamino)uracil + H2O in the intracellular. R07280 (EC 3.1.3.-), no gene assigned. KEGG R07280.
- 2 H(+) + flavin mononucleotide + NADPH ⇌ FMNH2 + NADP(+) in the intracellular. FMNH2:NADP+ oxidoreductase (EC 1.5.1.-, 1.5.1.29, 1.5.1.38, 1.5.1.39), encoded by MetaCyc_GH4R_308_MONOMER or MetaCyc_GH4R_388_MONOMER or MetaCyc_GH4R_389_MONOMER or MetaCyc_GH4R_959_MONOMER or MetaCyc_GH4R_1773_MONOMER. KEGG R05706.
- H(+) + 1-deoxy-L-glycero-tetrulose 4-phosphate + formate ⇌ D-ribulose 5-phosphate(2-) in the intracellular. D-ribulose 5-phosphate formate-lyase (L-3,4-dihydroxybutan-2-one 4-phosphate-forming) (EC 4.1.99.12), encoded by Thena_1542 or MetaCyc_GH4R_1593_MONOMER. KEGG R07281.
- H(+) + flavin mononucleotide + ADP ⇌ riboflavin + ATP in the intracellular. ATP:riboflavin 5'-phosphotransferase (EC 2.7.1.26), encoded by Thena_0612 or MetaCyc_GH4R_629_MONOMER. KEGG R00549.
- H(+) + riboflavin + 5-amino-6-(D-ribitylamino)uracil ⇌ H(+) + 2 6,7-dimethyl-8-(1-D-ribityl)lumazine in the intracellular. 6,7-Dimethyl-8-(1-D-ribityl)lumazine:6,7-dimethyl-8-(1-D-ribityl)lumazine 2,3-butanediyltransferase (EC 2.5.1.9), encoded by Thena_1782 or MetaCyc_GH4R_1837_MONOMER. KEGG R00066.
- H(+) + 6,7-dimethyl-8-(1-D-ribityl)lumazine + 2 H2O + phosphate ⇌ H(+) + 1-deoxy-L-glycero-tetrulose 4-phosphate + 5-amino-6-(D-ribitylamino)uracil in the intracellular. 5-amino-6-(D-ribitylamino)uracil butanedionetransferase (EC 2.5.1.78, 2.5.1.9), encoded by Thena_1543 or MetaCyc_GH4R_1594_MONOMER. KEGG R04457.
- H(+) + CDP + flavin mononucleotide ⇌ riboflavin + CTP(3-) in the intracellular. CTP:riboflavin 5'-phosphotransferase (EC 2.7.1.161), encoded by Thena_0612. KEGG R08574.

Genes: Thena_1542, MetaCyc_GH4R_1593_MONOMER, Thena_0612, MetaCyc_GH4R_629_MONOMER, Thena_1001, MetaCyc_GH4R_1036_MONOMER, Thena_1543, MetaCyc_GH4R_1594_MONOMER, Thena_1782, MetaCyc_GH4R_1837_MONOMER, MetaCyc_GH4R_308_MONOMER, MetaCyc_GH4R_388_MONOMER, MetaCyc_GH4R_389_MONOMER, MetaCyc_GH4R_959_MONOMER, MetaCyc_GH4R_1773_MONOMER